R_gnavus (DriesClose/Validation-PaRMMoSaHN): mitochondrial NADPH production (yeast)
Organism: an organism or community that the file does not name
34 reactions and 3 genes.

1. ATP:NAD+ 2'-phosphotransferase, EC 2.7.1.23
   ATP + NAD -> H+ + ADP + NADP  (cytosol)
   Genes: BPNJPA_06725

2. ATP:NADH 2'-phosphotransferase, EC 2.7.1.86, 2.7.1.96
   ATP + NADH -> H+ + ADP + NADPH  (cytosol)
   Genes: BPNJPA_06725

3. 2,5-dioxopentanoate:NADP+ 5-oxidoreductase, EC 1.2.1.3, 1.1.1.70
   H2O + NADP + 2,5-Dioxopentanoate <-> 2 H+ + 2-Oxoglutarate + NADPH  (cytosol)
   Genes: BPNJPA_14555

4. Acetaldehyde:NAD+ oxidoreductase, EC 1.2.1.3, 1.1.1.70
   H2O + NAD + Acetaldehyde -> 2 H+ + NADH + Acetate  (cytosol)
   Genes: BPNJPA_14555

5. 3-aminopropanal:NAD+ oxidoreductase, EC 1.2.1.3, 1.1.1.70
   2 H+ + NADH + beta-Alanine <-> H2O + NAD + 3-Aminopropanal  (cytosol)
   Genes: BPNJPA_14555

6. D-Glyceraldehyde:NAD+ oxidoreductase, EC 1.2.1.3, 1.1.1.70
   H2O + NAD + D-Glyceraldehyde -> 2 H+ + NADH + Glycerate  (cytosol)
   Genes: BPNJPA_14555

7. 4-Aminobutyraldehyde:NAD+ oxidoreductase, EC 1.2.1.3, 1.1.1.70
   H2O + NADP + 4-Aminobutanal -> 2 H+ + NADPH + GABA  (cytosol)
   Genes: BPNJPA_14555

8. 4-aminobutanal:NAD+ 1-oxidoreductase, EC 1.2.1.3, 1.1.1.70
   H2O + NAD + 4-Aminobutanal -> 2 H+ + NADH + GABA  (cytosol)
   Genes: BPNJPA_14555

9. Indole-3-acetaldehyde:NAD+ oxidoreductase, EC 1.2.1.3, 1.1.1.70
   H2O + NAD + Indoleacetaldehyde <-> 2 H+ + NADH + Indoleacetate  (cytosol)
   Genes: BPNJPA_14555

10. 2-Propyn-1-al:NAD+ oxidoreductase, EC 1.2.1.3, 1.1.1.70
   H2O + NAD + 2-Propyn-1-al <-> 2 H+ + NADH + Propynoate  (cytosol)
   Genes: BPNJPA_14555

11. D-Glucuronolactone:NAD+ oxidoreductase, EC 1.2.1.3, 1.1.1.70
   2 H2O + NAD + Glucurone -> 3 H+ + NADH + D-Glucarate  (cytosol)
   Genes: BPNJPA_14555

12. 4-Trimethylammoniobutanal:NAD+ 1-oxidoreductase, EC 1.2.1.3, 1.1.1.70
   H2O + NAD + 4-Trimethylammoniobutanal <-> 2 H+ + NADH + gamma-butyrobetaine  (cytosol)
   Genes: BPNJPA_14555

13. 3,4-Dihydroxyphenylacetaldehyde:NAD+ oxidoreductase, EC 1.2.1.3, 1.1.1.70
   H2O + NAD + Protocatechuatealdehyde <-> 2 H+ + NADH + Homoprotocatechuate  (cytosol)
   Genes: BPNJPA_14555

14. (S)-Methylmalonate semialdehyde:NAD+ oxidoreductase, EC 1.2.1.3, 1.1.1.70
   H2O + NAD + 3-Oxo-2-methylpropanoate <-> 2 H+ + NADH + Methylmalonate  (cytosol)
   Genes: BPNJPA_14555

15. Imidazole acetaldehyde:NAD+ oxidoreductase, EC 1.2.1.3, 1.1.1.70
   H2O + NAD + Imidazole acetaldehyde <-> 2 H+ + NADH + 4-Imidazoleacetate  (cytosol)
   Genes: BPNJPA_14555

16. 3alpha,7alpha-Dihydroxy-5beta-cholestan-26-al:NAD+ oxidoreductase, EC 1.2.1.3, 1.1.1.70
   H2O + NAD + 3alpha,7alpha-Dihydroxy-5beta-cholestan-26-al <-> 2 H+ + NADH + 3alpha,7alpha-Dihydroxy-5beta-cholestanate  (cytosol)
   Genes: BPNJPA_14555

17. 3,4-Dihydroxymandelaldehyde:NAD+ oxidoreductase, EC 1.2.1.3, 1.1.1.70
   H2O + NAD + 3,4-Dihydroxymandelaldehyde <-> 2 H+ + NADH + Dihydroxymandelic acid  (cytosol)
   Genes: BPNJPA_14555

18. 3-Methoxy-4-hydroxyphenylglycolaldehyde:NAD+ oxidoreductase, EC 1.2.1.3, 1.1.1.70
   H2O + NAD + 3-Methoxy-4-hydroxyphenylglycolaldehyde <-> 2 H+ + NADH + Vanillylmandelic acid  (cytosol)
   Genes: BPNJPA_14555

19. 5-Hydroxyindoleacetaldehyde:NAD+ oxidoreductase, EC 1.2.1.3, 1.1.1.70
   H2O + NAD + 5-Hydroxyindoleacetaldehyde <-> 2 H+ + NADH + 5-Hydroxyindoleacetate  (cytosol)
   Genes: BPNJPA_14555

20. N4-Acetylaminobutanal:NAD+ oxidoreductase, EC 1.2.1.3, 1.1.1.70
   H2O + NAD + N4-Acetylaminobutanal <-> 2 H+ + NADH + 4-Acetamidobutanoate  (cytosol)
   Genes: BPNJPA_14555

21. Chloroacetaldehyde:NAD+ oxidoreductase, EC 1.2.1.3, 1.1.1.70
   H2O + NAD + 2-Chloroethanal <-> 2 H+ + NADH + Chloroacetic acid  (cytosol)
   Genes: BPNJPA_14555

22. Aldehyde:NAD+ oxidoreductase, EC 1.2.1.3, 1.1.1.70
   H2O + NAD + Perillaldehyde <-> 2 H+ + NADH + Perillic acid  (cytosol)
   Genes: BPNJPA_14555

23. NADH:ubiquinone oxidoreductase, EC 1.6.5.9
   H+ + NADH + Q -> NAD + QH2  (cytosol)
   Genes: BPNJPA_07185

24. 1-octanal dehydrogenase (NAD+), EC 1.2.1.3, 1.1.1.70
   H2O + NAD + octanal <-> 2 H+ + NADH + octanoate  (cytosol)
   Genes: BPNJPA_14555

25. fatty aldehyde dehydrogenase, EC 1.2.1.3, 1.1.1.70
   H2O + NAD + 1-Octanal <-> 2 H+ + NADH + octanoate  (cytosol)
   Genes: BPNJPA_14555

26. NAD kinase (GTP), EC 2.7.1.23
   NAD + GTP -> H+ + NADP + GDP  (cytosol)
   Genes: BPNJPA_06725

27. NAD kinase (dATP), EC 2.7.1.23
   NAD + dATP -> H+ + NADP + dADP  (cytosol)
   Genes: BPNJPA_06725

28. NAD kinase (dGTP), EC 2.7.1.23
   NAD + dGTP -> H+ + NADP + dGDP  (cytosol)
   Genes: BPNJPA_06725

29. NAD kinase (dCTP), EC 2.7.1.23
   NAD + dCTP -> H+ + NADP + dCDP  (cytosol)
   Genes: BPNJPA_06725

30. NAD kinase (dTTP), EC 2.7.1.23
   NAD + TTP -> H+ + NADP + dTDP  (cytosol)
   Genes: BPNJPA_06725

31. aldehyde dehydrogenase, putative / antiquitin, putative, EC 1.2.1.3, 1.1.1.70
   H2O + NADP + Acetaldehyde -> 2 H+ + NADPH + Acetate  (cytosol)
   Genes: BPNJPA_14555

32. 3-Butyn-1-al:NAD+ oxidoreductase, EC 1.2.1.3, 1.1.1.70
   H2O + NAD + 3-Butyn-1-al <-> 2 H+ + NADH + 3-Butynoate  (cytosol)
   Genes: BPNJPA_14555

33. DPNH-coenzyme Q reductase, EC 1.6.5.9
   H+ + NADH + Ubiquinone-8 -> NAD + Ubiquinol-8  (cytosol)
   Genes: BPNJPA_07185

34. ALDEHYDE DEHYDROGENASE, EC 1.2.1.3, 1.1.1.70
   H2O + NAD + 2-Oxopropanal -> 2 H+ + Pyruvate + NADH  (cytosol)
   Genes: BPNJPA_14555

Genes: BPNJPA_06725, BPNJPA_14555, BPNJPA_07185